1717.498 (emmamglass/PATHGENN): Riboflavin metabolism
Organism: Corynebacterium diphtheriae
10 reactions and 10 genes.
The model file names no subsystems; reactions are grouped by the subsystem or pathway that their identifiers have in BiGG, VMH, KEGG or MetaCyc, so a group may be only a fragment of its pathway.
Gene identifiers with a prefix, such as lrn:CMV25_05740, appear to be sequence matches in KEGG and can belong to other species.

1. 5-amino-6-(5-phosphoribitylamino)uracil phosphatase, EC 3.1.3.-, 3.1.3.104
   5-Amino-6--5-phosphoribitylaminouracil + H2O → Phosphate + 4--1-D-Ribitylamino-5-aminouracil  (cytosol)
   Genes: lrn:CMV25_05740 or erm:EYR00_04730 or tdf:H9L22_12865

2. 5-amino-6-(D-ribitylamino)uracil butanedionetransferase, EC 2.5.1.78
   3-4-dihydroxy-2-butanone4-phosphate + 4--1-D-Ribitylamino-5-aminouracil → 2 H2O + Phosphate + H+ + 6-7-Dimethyl-8--1-D-ribityllumazine  (cytosol)
   Genes: cdi:DIP1316

3. 6,7-Dimethyl-8-(1-D-ribityl)lumazine:6,7-dimethyl-8-(1-D-ribityl), EC 2.5.1.9
   2 6-7-Dimethyl-8--1-D-ribityllumazine + H+ → Riboflavin + 4--1-D-Ribitylamino-5-aminouracil  (cytosol)
   Genes: cdp:CD241_1248

4. ATP:riboflavin 5'-phosphotransferase, EC 2.7.1.26
   ATP + Riboflavin ⇌ ADP + FMN  (cytosol)
   Genes: sbr:SY1_23010 or cdi:DIP1470

5. Fmn Hydrolase, EC 3.1.3.-, 3.1.3.102, 3.1.3.2
   H2O + FMN → Phosphate + H+ + Riboflavin  (cytosol)
   Genes: lrn:CMV25_05740 or erm:EYR00_04730

6. ATP:FMN adenylyltransferase, EC 2.7.7.2
   ATP + FMN → PPi + FAD  (cytosol)
   Genes: sbr:SY1_23010 or cdi:DIP1470

7. 3,4-Dihydroxy-2-butanone 4-phosphate synthase, EC 4.1.99.12
   D-Ribulose5-phosphate → Formate + H+ + 3-4-dihydroxy-2-butanone4-phosphate  (cytosol)
   Genes: cdh:CDB402_1221

8. GTP 7,8-8,9-dihydrolase (diphosphate-forming), EC 3.5.4.25
   3 H2O + GTP → 2,5-Diamino-6-(5'-phosphoribosylamino)-4-pyrimidineone + PPi + Formate + 3 H+  (cytosol)
   Genes: cdh:CDB402_1221

9. 2,5-Diamino-6-hydroxy-4-(5-phosphoribosylamino)-pyrimidine 2-aminohydrolase, EC 3.5.4.26
   H2O + H+ + 2,5-Diamino-6-(5'-phosphoribosylamino)-4-pyrimidineone → 5-Amino-6--5-phosphoribosylaminouracil + NH3  (cytosol)
   Genes: cdip:ERS451417_01319

10. 5-Amino-6-(5-Phosphoribitylamino)Uracil:Nadp+ 1'-Oxidoreductase, EC 1.1.1.193
   NADP + 5-Amino-6--5-phosphoribitylaminouracil ⇌ NADPH + H+ + 5-Amino-6--5-phosphoribosylaminouracil  (cytosol)
   Genes: cdip:ERS451417_01319 or sco:SCO6058

Genes: cdp:CD241_1248, cdi:DIP1316, lrn:CMV25_05740, erm:EYR00_04730, tdf:H9L22_12865, sbr:SY1_23010, cdi:DIP1470, cdh:CDB402_1221, cdip:ERS451417_01319, sco:SCO6058